Cardiolipin Biosynthesis CL(22:5(4Z,7Z,10Z,13Z,16Z)/22:5(7Z,10Z,13Z,16Z,19Z)/22:5(4Z,7Z,10Z,13Z,16Z)/16:1(9Z)) (SMP0342154)

Organism: Mus musculus
Category: Metabolite Pathway / Metabolic

Summary
Cardiolipin (CL) is an important component of the inner mitochondrial membrane where it constitutes about 20% of the total lipid composition. It is essential for the optimal function of numerous enzymes that are involved in mitochondrial energy metabolism (Wikipedia). Cardiolipin biosynthesis occurs mainly in the mitochondria, but there also exists an alternative synthesis route for CDP-diacylglycerol that takes place in the endoplasmic reticulum. This second route may supplement this pathway. All membrane-localized enzymes are coloured dark green in the image. First, dihydroxyacetone phosphate (or glycerone phosphate) from glycolysis is used by the cytosolic enzyme glycerol-3-phosphate dehydrogenase [NAD(+)] to synthesize sn-glycerol 3-phosphate. Second, the mitochondrial outer membrane enzyme glycerol-3-phosphate acyltransferase esterifies an acyl-group to the sn-1 position of sn-glycerol 3-phosphate to form 1-acyl-sn-glycerol 3-phosphate (lysophosphatidic acid or LPA). Third, the enzyme 1-acyl-sn-glycerol-3-phosphate acyltransferase converts LPA into phosphatidic acid (PA or 1,2-diacyl-sn-glycerol 3-phosphate) by esterifying an acyl-group to the sn-2 position of the glycerol backbone. PA is then transferred to the inner mitochondrial membrane to continue cardiolipin synthesis. Fourth, magnesium-dependent phosphatidate cytidylyltransferase catalyzes the conversion of PA into CDP-diacylglycerol. Fifth, CDP-diacylglycerol--glycerol-3-phosphate 3-phosphatidyltransferase synthesizes phosphatidylglycerophosphate (PGP). Sixth, phosphatidylglycerophosphatase and protein-tyrosine phosphatase dephosphorylates PGP to form phosphatidylglycerol (PG). Last, cardiolipin synthase catalyzes the synthesis of cardiolipin by transferring a phosphatidyl group from a second CDP-diacylglycerol to PG. It requires a divalent metal cation cofactor.

References
PMID 3027100, PMID 3755721, PMID 3015943, PMID 1721057, PMID 16682971, PMID 16141072